# Pentose and glucuronate interconversions - Mycoplasmopsis fermentans JER
KEGG pathway mfr00040
Organism: Mycoplasmopsis fermentans JER (Prokaryotes > Bacteria > Mycoplasmatota > Mycoplasmopsis)
Genes are placed on KEGG's reference pathway by orthology. The organism may not use every step.
Class: Metabolism > Carbohydrate metabolism

Reactions:
* D-Glucose 1-phosphate => UDP-glucose. UTP + D-Glucose 1-phosphate <=> Diphosphate + UDP-glucose (R00289, EC 2.7.7.9). Catalysed by UTP--glucose-1-phosphate uridylyltransferase: galU (MFE_05250).
* 3-Dehydro-L-gulonate 6-phosphate => L-Xylulose 5-phosphate. 3-Dehydro-L-gulonate 6-phosphate + H+ <=> L-Xylulose 5-phosphate + CO2 (R07125, EC 4.1.1.85). Catalysed by 3-dehydro-L-gulonate-6-phosphate decarboxylase: sgaH (MFE_00390).
* 5-Dehydro-4-deoxy-D-glucuronate <=> (4S)-4,6-Dihydroxy-2,5-dioxohexanoate (R04383, EC 5.3.1.17). Catalysed by 4-deoxy-L-threo-5-hexosulose-uronate ketol-isomerase: kduI (MFE_04680).
* 2-Dehydro-3-deoxy-D-gluconate <=> (4S)-4,6-Dihydroxy-2,5-dioxohexanoate. 2-Dehydro-3-deoxy-D-gluconate + NAD+ <=> (4S)-4,6-Dihydroxy-2,5-dioxohexanoate + NADH + H+ (R01542, EC 1.1.1.127). Catalysed by 2-dehydro-3-deoxy-D-gluconate 5-dehydrogenase: kduD (MFE_04750).
* D-Ribulose 5-phosphate <=> D-Xylulose 5-phosphate (R01529, EC 5.1.3.1). Catalysed by ribulose-phosphate 3-epimerase: rpe (MFE_07390).
* L-Ribulose 5-phosphate <=> L-Xylulose 5-phosphate (R03244, EC 5.1.3.22). Catalysed by L-ribulose-5-phosphate 3-epimerase: sgaU (MFE_00400).
* L-Ribulose 5-phosphate <=> D-Xylulose 5-phosphate (R05850, EC 5.1.3.4). Catalysed by L-ribulose-5-phosphate 4-epimerase: araD (MFE_00410).
